One subsystem of AC (cumbof/muODE), a genome-scale metabolic model of an organism or community that the file does not name: 8 reactions and 7 genes.

- H2O + 2 ATP + L-Glutamine + H2CO3 → Phosphate + 2 H+ + 2 ADP + L-Glutamate + Carbamoylphosphate in the cytosol. hydrogen-carbonate:L-glutamine amido-ligase (ADP-forming, carbamate-phosphorylating) (EC 6.3.5.5), encoded by CP102254_1_2507 and CP102254_1_2508. KEGG R00575; MetaNetX MNXR96485.
- Carbamoylphosphate + L-Aspartate ⇌ Phosphate + H+ + N-Carbamoyl-L-aspartate in the cytosol. Carbamoyl-phosphate:L-aspartate carbamoyltransferase (EC 2.1.3.2), encoded by CP102254_1_1895. KEGG R01397; MetaNetX MNXR96080.
- H2O + S-Dihydroorotate ⇌ H+ + N-Carbamoyl-L-aspartate in the cytosol. (S)-Dihydroorotate amidohydrolase (EC 3.5.2.3), encoded by CP102254_1_2467. KEGG R01993; MetaNetX MNXR97428.
- NAD + S-Dihydroorotate → H+ + NADH + Orotate in the cytosol. (S)-dihydroorotate:NAD+ oxidoreductase (EC 1.3.1.14), encoded by CP102254_1_2456. KEGG R01869; MetaNetX MNXR97424.
- PRPP + Orotate → PPi + H+ + Orotidylic acid in the cytosol. Orotidine-5'-phosphate:diphosphate phospho-alpha-D-ribosyl-transferase (EC 2.4.2.10), encoded by CP102254_1_2454. KEGG R01870; MetaNetX MNXR102231.
- H+ + Orotidylic acid → CO2 + UMP in the cytosol. orotidine-5'-phosphate carboxy-lyase (UMP-forming) (EC 4.1.1.23), encoded by CP102254_1_2458. KEGG R00965; MetaNetX MNXR102190.
- NH3 + 2 ATP + H2CO3 → Phosphate + 2 H+ + 2 ADP + Carbamoylphosphate in the cytosol. rxn07456 (EC 6.3.5.5), encoded by CP102254_1_2507 and CP102254_1_2508. KEGG R07641; MetaNetX MNXR96486.
- PRPP + 5-FU → PPi + 5-Fluorouridine monophosphate in the cytosol. 5-fluorouridine monophosphate:diphosphate phospho-alpha-D-ribosyl-transferase (EC 2.4.2.10), encoded by CP102254_1_2454. KEGG R08231; MetaNetX MNXR95071.

Genes: CP102254_1_2507, CP102254_1_2508, CP102254_1_2458, CP102254_1_1895, CP102254_1_2456, CP102254_1_2454, CP102254_1_2467

Subsystem: UMP biosynthesis III